Results_151012_glucose_0.25_iMM904_NADcorrected_1127_FTHFLm (tlawrence3/Tasmanian-Devil): Alternate Carbon Metabolism
Organism: Saccharomyces cerevisiae S288C
9 reactions and 11 genes.
The model file names no subsystems; reactions are grouped by the subsystem or pathway that their identifiers have in BiGG, VMH, KEGG or MetaCyc, so a group may be only a fragment of its pathway.

1. Acetaldehyde condensation (R_ACALDCD)
   2 Acetaldehyde → R Acetoin  (cytosol)
   Genes: PDC1 [YLR044C] or PDC6 [YGR087C] or PDC5 [YLR134W]

2. Aldehyde dehydrogenase (acetaldehyde, NADP) (R_ALDD2y), EC 1.2.1.-, 1.2.1.4, 1.2.1.5
   Acetaldehyde + H2O + NADP+ → Acetate + 2 H + Nicotinamide adenine dinucleotide phosphate reduced  (cytosol)
   Genes: ALD6 [YPL061W]

3. Glycerol-3-phosphatase (R_G3PT), EC 3.1.3.2, 3.1.3.21
   Glycerol 3 phosphate + H2O → Glycerol + Phosphate  (cytosol)
   Genes: GPP2 [YER062C] or GPP1 [YIL053W]

4. Glucosamine-6-phosphate deaminase (R_G6PDA), EC 3.5.99.6
   D Glucosamine 6 phosphate + H2O → D Fructose 6 phosphate + Ammonium  (cytosol)

5. Mannose-6-phosphate isomerase (R_MAN6PI), EC 5.3.1.8
   D Mannose 6 phosphate ⇌ D Fructose 6 phosphate  (cytosol)
   Genes: PMI40 [YER003C]

6. Hexokinase (D-mannose:ATP) (R_HEX4), EC 2.7.1.1, 2.7.1.7
   ATP + D_Mannose → ADP + H + D Mannose 6 phosphate  (cytosol)
   Genes: HXK1 [YFR053C] or HXK2 [YGL253W]

7. Lactaldehyde dehydrogenase (R_LCADi), EC 1.2.1.22
   H2O + L_Lactaldehyde + NAD+ → 2 H + L_Lactate + Nicotinamide adenine dinucleotide reduced  (cytosol)

8. L sorbitol dehydrogenase  L sorbose producing (R_SBTD_L), EC 1.1.1.14
   NAD+ + L_Sorbitol → H + Nicotinamide adenine dinucleotide reduced + L_Sorbose  (cytosol)
   Genes: SOR1 [YJR159W]

9. Alpha alpha trehalase  vacuolar (R_TREHv), EC 3.2.1.28
   H2O + Trehalose → 2 D_Glucose  (vacuole)
   Genes: ATH1 [YPR026W]